One subsystem of M4_S151.asm1 (Gibbons-Lab/2023_cdiff_venturelli), a genome-scale metabolic model of an organism or community that the file does not name: 90 reactions and 33 genes.
The model file names no subsystems; reactions are grouped by the subsystem or pathway that their identifiers have in BiGG, VMH, KEGG or MetaCyc, so a group may be only a fragment of its pathway.

- 1,2-Diacyl-sn-glycerol (ditetradecanoyl, n-C14:0) [periplasm] → 1,2-Diacyl-sn-glycerol (ditetradecanoyl, n-C14:0) [cytosol]. 1,2 diacylglycerol transport via flipping (periplasm to cytoplasm, n-C14:0), no gene assigned.
- 1,2-Diacyl-sn-glycerol (dihexadecanoyl, n-C16:0) [periplasm] → 1,2-Diacyl-sn-glycerol (dihexadecanoyl, n-C16:0) [cytosol]. 1,2 diacylglycerol transport via flipping (periplasm to cytoplasm, n-C16:0), no gene assigned.
- 1,2-Diacyl-sn-glycerol (dihexadec-9-enoyl, n-C16:1) [periplasm] → 1,2-Diacyl-sn-glycerol (dihexadec-9-enoyl, n-C16:1) [cytosol]. 1,2 diacylglycerol transport via flipping (periplasm to cytoplasm, n-C16:1), no gene assigned.
- 1,2-Diacyl-sn-glycerol (dioctadecanoyl, n-C18:0) [periplasm] → 1,2-Diacyl-sn-glycerol (dioctadecanoyl, n-C18:0) [cytosol]. 1,2 diacylglycerol transport via flipping (periplasm to cytoplasm, n-C18:0), no gene assigned.
- 1,2-Diacyl-sn-glycerol (dioctadec-11-enoyl, n-C18:1) [periplasm] → 1,2-Diacyl-sn-glycerol (dioctadec-11-enoyl, n-C18:1) [cytosol]. 1,2 diacylglycerol transport via flipping (periplasm to cytoplasm, n-C18:1), no gene assigned.
- 2-dodecanoyl-sn-glycerol 3-phosphate [periplasm] → 2-dodecanoyl-sn-glycerol 3-phosphate [cytosol]. 2-Acyl-sn-glycero-3-phosphatidate (n-C12:0) transporter via facilitated diffusion (periplasm), no gene assigned.
- 2-tetradec-7-enoyl-sn-glycerol 3-phosphate [periplasm] → 2-tetradec-7-enoyl-sn-glycerol 3-phosphate [cytosol]. 2-Acyl-sn-glycero-3-phosphatidate (n-C14:1) transporter via facilitated diffusion (periplasm), no gene assigned.
- 2-Acyl-sn-glycero-3-phosphoethanolamine (n-C12:0) [periplasm] → 2-Acyl-sn-glycero-3-phosphoethanolamine (n-C12:0) [cytosol]. 2-Acyl-sn-glycero-3-phosphoethanolamine (n-C12:0) transporter via facilitated diffusion (periplasm), no gene assigned.
- 2-Acyl-sn-glycero-3-phosphoethanolamine (n-C14:1) [periplasm] → 2-Acyl-sn-glycero-3-phosphoethanolamine (n-C14:1) [cytosol]. 2-Acyl-sn-glycero-3-phosphoethanolamine (n-C14:1) transporter via facilitated diffusion (periplasm), no gene assigned.
- 2-Acyl-sn-glycero-3-phosphoethanolamine (n-C16:1) [periplasm] → 2-Acyl-sn-glycero-3-phosphoethanolamine (n-C16:1) [cytosol]. 2-Acyl-sn-glycero-3-phosphoethanolamine (n-C16:1) transporter via facilitated diffusion (periplasm), no gene assigned.
- 2-Acyl-sn-glycero-3-phosphoglycerol (n-C12:0) [periplasm] → 2-Acyl-sn-glycero-3-phosphoglycerol (n-C12:0) [cytosol]. 2-Acyl-sn-glycero-3-phosphoglycerol (n-C12:0) transporter via facilitated diffusion (periplasm), no gene assigned.
- 2-Acyl-sn-glycero-3-phosphoglycerol (n-C14:0) [periplasm] → 2-Acyl-sn-glycero-3-phosphoglycerol (n-C14:0) [cytosol]. 2-Acyl-sn-glycero-3-phosphoglycerol (n-C14:0) transporter via facilitated diffusion (periplasm), no gene assigned.
- 2-Acyl-sn-glycero-3-phosphoglycerol (n-C14:1) [periplasm] → 2-Acyl-sn-glycero-3-phosphoglycerol (n-C14:1) [cytosol]. 2-Acyl-sn-glycero-3-phosphoglycerol (n-C14:1) transporter via facilitated diffusion (periplasm), no gene assigned.
- 2-Acyl-sn-glycero-3-phosphoglycerol (n-C16:0) [periplasm] → 2-Acyl-sn-glycero-3-phosphoglycerol (n-C16:0) [cytosol]. 2-Acyl-sn-glycero-3-phosphoglycerol (n-C16:0) transporter via facilitated diffusion (periplasm), no gene assigned.
- 2-Acyl-sn-glycero-3-phosphoglycerol (n-C16:1) [periplasm] → 2-Acyl-sn-glycero-3-phosphoglycerol (n-C16:1) [cytosol]. 2-Acyl-sn-glycero-3-phosphoglycerol (n-C16:1) transporter via facilitated diffusion (periplasm), no gene assigned.
- 2-Acyl-sn-glycero-3-phosphoglycerol (n-C18:0) [periplasm] → 2-Acyl-sn-glycero-3-phosphoglycerol (n-C18:0) [cytosol]. 2-Acyl-sn-glycero-3-phosphoglycerol (n-C18:0) transporter via facilitated diffusion (periplasm), no gene assigned.
- 2-Acyl-sn-glycero-3-phosphoglycerol (n-C18:1) [periplasm] → 2-Acyl-sn-glycero-3-phosphoglycerol (n-C18:1) [cytosol]. 2-Acyl-sn-glycero-3-phosphoglycerol (n-C18:1) transporter via facilitated diffusion (periplasm), no gene assigned.
- 2-Aminoethylphosphonate [periplasm] + ATP [cytosol] + H2O [cytosol] → 2-Aminoethylphosphonate [cytosol] + ADP [cytosol] + H+ [cytosol] + Phosphate [cytosol]. AEP transport via ABC system periplasm, encoded by M4_S151_k141_46_115 and M4_S151_k141_46_116.
- D-Alanyl-D-alanine [periplasm] + ATP [cytosol] + H2O [cytosol] → ADP [cytosol] + D-Alanyl-D-alanine [cytosol] + H+ [cytosol] + Phosphate [cytosol]. D-alanyl-D-alanine (DalaDala) transport via ABC system (periplasm), encoded by M4_S151_k141_21_231 or M4_S151_k141_53_47 or M4_S151_k141_53_49 or (M4_S151_k141_21_231 and M4_S151_k141_53_48) or (M4_S151_k141_53_47 and M4_S151_k141_53_49).
- L-Alanine [periplasm] + H+ [periplasm] → L-Alanine [cytosol] + H+ [cytosol]. L-alanine transport in via proton symport (periplasm), encoded by M4_S151_k141_76_191.
- Agmatine [cytosol] + L-Arginine [periplasm] ⇌ Agmatine [periplasm] + L-Arginine [cytosol]. Arginine/agmatine antiport (periplasm), encoded by M4_S151_k141_23_15 or M4_S151_k141_9_305.
- L-Arginine [periplasm] + ATP [cytosol] + H2O [cytosol] → ADP [cytosol] + L-Arginine [cytosol] + H+ [cytosol] + Phosphate [cytosol]. L-arginine transport via ABC system (periplasm) (EC 3.6.3.21), encoded by M4_S151_k141_21_39 or M4_S151_k141_73_147.
- L-Aspartate [periplasm] + ATP [cytosol] + H2O [cytosol] → ADP [cytosol] + L-Aspartate [cytosol] + H+ [cytosol] + Phosphate [cytosol]. L-aspartate transport via ABC system (periplasm) (EC 3.6.3.21), encoded by M4_S151_k141_21_39.
- L-Aspartate [periplasm] ⇌ L-Aspartate [cytosol]. L-aspartate uptake via facillitated diffusion, no gene assigned.
- (R)-3-Hydroxybutanoate [periplasm] + H+ [periplasm] → (R)-3-Hydroxybutanoate [cytosol] + H+ [cytosol]. Transport of (r)-3-hydroxybutanoate [extraorganism-cytosol](passive), encoded by M4_S151_k141_21_179.
- (R)-3-Hydroxybutanoate [periplasm] ⇌ (R)-3-Hydroxybutanoate [cytosol]. R 3 Hydroxy acid transport diffusion C40   periplasm, no gene assigned.
- Cadmium [cytosol] + H+ [periplasm] + Potassium [periplasm] → Cadmium [periplasm] + H+ [cytosol] + Potassium [cytosol]. Cadmium (Cd+2) transport out via proton antiport (periplasm), encoded by M4_S151_k141_53_319.
- Cellobiose [extracellular space] + Phosphoenolpyruvate [cytosol] → 6-Phospho-beta-D-glucosyl-(1,4)-D-glucose [cytosol] + Pyruvate [cytosol]. Cellobiose transport via PEPPyr PTS, encoded by M4_S151_k141_67_57 or M4_S151_k141_67_62 or (M4_S151_k141_16_32 and M4_S151_k141_67_59 and M4_S151_k141_67_60).
- ATP [cytosol] + Cys Gly [periplasm] + H2O [cytosol] → ADP [cytosol] + Cys Gly [cytosol] + H+ [cytosol] + Phosphate [cytosol]. L-Cysteinylglycine (Cys-Gly) transport via ABC system (periplasm), encoded by M4_S151_k141_21_231 or M4_S151_k141_53_49 or (M4_S151_k141_21_231 and M4_S151_k141_53_48).
- CO2 [periplasm] ⇌ CO2 [cytosol]. CO2 transporter via diffusion (periplasm), spontaneous (no gene).
- Co2+ [cytosol] + H+ [periplasm] + Potassium [periplasm] → Co2+ [periplasm] + H+ [cytosol] + Potassium [cytosol]. Cobalt transport out via proton antiporter (periplasm), encoded by M4_S151_k141_53_319.
- Creatine cytosol [periplasm] + H+ [periplasm] → Creatine cytosol [cytosol] + H+ [cytosol]. Creatine transport via proton symport  reversible  periplasm, no gene assigned.
- ATP [cytosol] + L-Carnitine [periplasm] + H2O [cytosol] → ADP [cytosol] + L-Carnitine [cytosol] + H+ [cytosol] + Phosphate [cytosol]. L-carnitine transport via ABC system (periplasm), encoded by M4_S151_k141_67_20.
- Hydrogen cyanide [periplasm] + H+ [periplasm] → Hydrogen cyanide [cytosol] + H+ [cytosol]. Cyanate transport via proton symport  periplasm, no gene assigned.
- ATP [cytosol] + L-Cysteine [periplasm] + H2O [cytosol] → ADP [cytosol] + L-Cysteine [cytosol] + H+ [cytosol] + Phosphate [cytosol]. L-cysteine uptake via ABC system (periplasm) (EC 3.6.3.21), encoded by M4_S151_k141_73_147.
- Carbon monoxide [periplasm] ⇌ Carbon monoxide [cytosol]. Co transport via diffusion (periplasm to cytosol), spontaneous (no gene).
- D-Alanine [periplasm] + H+ [periplasm] → D-Alanine [cytosol] + H+ [cytosol]. D-alanine transport in via proton symport (periplasm), no gene assigned.
- 1-deoxy-D-xylulose [periplasm] + H+ [periplasm] → 1-deoxy-D-xylulose [cytosol] + H+ [cytosol]. 1-deoxy-d-xyluose transport, no gene assigned.
- Fe2+ [cytosol] + H+ [periplasm] + Potassium [periplasm] → Fe2+ [periplasm] + H+ [cytosol] + Potassium [cytosol]. Iron(II) transport out via antiport (periplasm), encoded by M4_S151_k141_53_319.
- ATP [cytosol] + L-Glutamine [periplasm] + H2O [cytosol] → ADP [cytosol] + L-Glutamine [cytosol] + H+ [cytosol] + Phosphate [cytosol]. L-glutamine transport via ABC system (periplasm) (EC 3.6.3.21), encoded by M4_S151_k141_73_147 or (M4_S151_k141_73_147 and M4_S151_k141_9_422).
- ATP [cytosol] + L-Glutamate [periplasm] + H2O [cytosol] → ADP [cytosol] + L-Glutamate [cytosol] + H+ [cytosol] + Phosphate [cytosol]. L-glutamate transport via ABC system (periplasm) (EC 3.6.3.21), encoded by M4_S151_k141_21_39.
- ATP [cytosol] + Glycine betaine [periplasm] + H2O [cytosol] → ADP [cytosol] + Glycine betaine [cytosol] + H+ [cytosol] + Phosphate [cytosol]. Glycine betaine transport via ABC system (periplasm), encoded by M4_S151_k141_21_198 or M4_S151_k141_67_20.
- Glycine [cytosol] ⇌ Glycine [periplasm]. Glycine transport via facillitated diffusion, no gene assigned.
- ATP [cytosol] + Reduced glutathione [periplasm] + H2O [cytosol] → ADP [cytosol] + Reduced glutathione [cytosol] + H+ [cytosol] + Phosphate [cytosol]. Reduced glutathione via ABC system (periplasm), encoded by M4_S151_k141_53_48 or (M4_S151_k141_21_231 and M4_S151_k141_53_48).
- Guanine [periplasm] + H+ [periplasm] → Guanine [cytosol] + H+ [cytosol]. Guanine transport in via proton symport (periplasm), encoded by M4_S151_k141_53_16.
- Guanine [periplasm] ⇌ Guanine [cytosol]. Guanine transport via diffusion (periplasm), no gene assigned.
- H2O [periplasm] ⇌ H2O [cytosol]. H2O transport via diffusion (periplasm), spontaneous (no gene).
- ATP [cytosol] + H2O [cytosol] + L-Histidine [periplasm] → ADP [cytosol] + H+ [cytosol] + L-Histidine [cytosol] + Phosphate [cytosol]. L-histidine transport via ABC system (periplasm) (EC 3.6.3.21), encoded by M4_S151_k141_21_39.
- H+ [periplasm] + Hypoxanthine [periplasm] → H+ [cytosol] + Hypoxanthine [cytosol]. Hypoxanthine transport in via proton symport (periplasm), encoded by M4_S151_k141_53_16.
- ATP [cytosol] + H2O [cytosol] + L-Isoleucine [periplasm] → ADP [cytosol] + H+ [cytosol] + L-Isoleucine [cytosol] + Phosphate [cytosol]. L-isoleucine transport via ABC system (periplasm), encoded by M4_S151_k141_21_39.
- H+ [periplasm] + L-Isoleucine [periplasm] → H+ [cytosol] + L-Isoleucine [cytosol]. L-isoleucine reversible transport via proton symport (periplasm), encoded by M4_S151_k141_53_18 or M4_S151_k141_9_244.
- L-alanine-L-glutamate [periplasm] + H+ [periplasm] → L-alanine-L-glutamate [cytosol] + H+ [cytosol]. L-alanyl-L-glutamate transport in via proton symport (periplasm), encoded by M4_S151_k141_76_191 or M4_S151_k141_76_193.
- ATP [cytosol] + H2O [cytosol] + L-Leucine [periplasm] → ADP [cytosol] + H+ [cytosol] + L-Leucine [cytosol] + Phosphate [cytosol]. L-leucine transport via ABC system (periplasm), encoded by M4_S151_k141_21_39.
- H+ [periplasm] + L-Leucine [periplasm] → H+ [cytosol] + L-Leucine [cytosol]. L-leucine reversible transport via proton symport (periplasm), encoded by M4_S151_k141_53_18 or M4_S151_k141_9_244.
- 2(alpha-D-Mannosyl)-D-glycerate [periplasm] + Phosphoenolpyruvate [cytosol] → 2(alpha-D-Mannosyl-6-phosphate)-D-glycerate [cytosol] + Pyruvate [cytosol]. 2-O-alpha-mannosyl-D-glycerate transport via PEP:Pyr PTS (periplasm), encoded by M4_S151_k141_23_21.
- ATP [cytosol] + H2O [cytosol] + L-Methionine [periplasm] → ADP [cytosol] + H+ [cytosol] + L-Methionine [cytosol] + Phosphate [cytosol]. L-methionine transport via ABC system (periplasm), encoded by M4_S151_k141_21_15 or M4_S151_k141_21_39 or M4_S151_k141_71_87.
- H+ [periplasm] + Potassium [periplasm] + Nickel [cytosol] → H+ [cytosol] + Potassium [cytosol] + Nickel [periplasm]. Nickel transport out via antiport (periplasm), encoded by M4_S151_k141_53_319.
- ATP [cytosol] + H2O [cytosol] + Nitrate [periplasm] → ADP [cytosol] + H+ [cytosol] + Nitrate [cytosol] + Phosphate [cytosol]. Nitrate transport via ABC system (periplasm) (EC 3.6.3.26), encoded by M4_S151_k141_6_1 or (M4_S151_k141_6_1 and M4_S151_k141_73_267).
- ATP [cytosol] + H2O [cytosol] + 1,2-didodecanoyl-sn-glycerol 3-phosphate [cytosol] → ADP [cytosol] + H+ [cytosol] + 1,2-didodecanoyl-sn-glycerol 3-phosphate [periplasm] + Phosphate [cytosol]. Phosphatidate transport via ABC system (n-C12:0, periplasm), encoded by M4_S151_k141_9_27 or M4_S151_k141_9_385.
- ATP [cytosol] + H2O [cytosol] + 1,2-ditetradecanoyl-sn-glycerol 3-phosphate [cytosol] → ADP [cytosol] + H+ [cytosol] + 1,2-ditetradecanoyl-sn-glycerol 3-phosphate [periplasm] + Phosphate [cytosol]. Phosphatidate transport via ABC system (n-C14:0, periplasm), encoded by M4_S151_k141_9_27 or M4_S151_k141_9_385.
- ATP [cytosol] + H2O [cytosol] + 1,2-ditetradec-7-enoyl-sn-glycerol 3-phosphate [cytosol] → ADP [cytosol] + H+ [cytosol] + 1,2-ditetradec-7-enoyl-sn-glycerol 3-phosphate [periplasm] + Phosphate [cytosol]. Phosphatidate transport via ABC system (n-C14:1, periplasm), encoded by M4_S151_k141_9_27 or M4_S151_k141_9_385.
- ATP [cytosol] + H2O [cytosol] + 1,2-dihexadecanoyl-sn-glycerol 3-phosphate [cytosol] → ADP [cytosol] + H+ [cytosol] + 1,2-dihexadecanoyl-sn-glycerol 3-phosphate [periplasm] + Phosphate [cytosol]. Phosphatidate transport via ABC system (n-C16:0, periplasm), encoded by M4_S151_k141_9_27 or M4_S151_k141_9_385.
- ATP [cytosol] + H2O [cytosol] + 1,2-dihexadec-9-enoyl-sn-glycerol 3-phosphate [cytosol] → ADP [cytosol] + H+ [cytosol] + 1,2-dihexadec-9-enoyl-sn-glycerol 3-phosphate [periplasm] + Phosphate [cytosol]. Phosphatidate transport via ABC system (n-C16:1, periplasm), encoded by M4_S151_k141_9_27 or M4_S151_k141_9_385.
- ATP [cytosol] + H2O [cytosol] + 1,2-dioctadecanoyl-sn-glycerol 3-phosphate [cytosol] → ADP [cytosol] + H+ [cytosol] + 1,2-dioctadecanoyl-sn-glycerol 3-phosphate [periplasm] + Phosphate [cytosol]. Phosphatidate transport via ABC system (n-C18:0, periplasm), encoded by M4_S151_k141_9_27 or M4_S151_k141_9_385.
- ATP [cytosol] + H2O [cytosol] + 1,2-dioctadec-11-enoyl-sn-glycerol 3-phosphate [cytosol] → ADP [cytosol] + H+ [cytosol] + 1,2-dioctadec-11-enoyl-sn-glycerol 3-phosphate [periplasm] + Phosphate [cytosol]. Phosphatidate transport via ABC system (n-C18:1, periplasm), encoded by M4_S151_k141_9_27 or M4_S151_k141_9_385.
- ATP [cytosol] + H2O [cytosol] + Phosphatidylethanolamine (didodecanoyl, n-C12:0) [cytosol] → ADP [cytosol] + H+ [cytosol] + Phosphatidylethanolamine (didodecanoyl, n-C12:0) [periplasm] + Phosphate [cytosol]. Phosphatidylethanolamine transport via ABC system (n-C12:0, periplasm), encoded by M4_S151_k141_9_27 or M4_S151_k141_9_385.
- ATP [cytosol] + H2O [cytosol] + Phosphatidylethanolamine (ditetradec-7-enoyl, n-C14:1) [cytosol] → ADP [cytosol] + H+ [cytosol] + Phosphatidylethanolamine (ditetradec-7-enoyl, n-C14:1) [periplasm] + Phosphate [cytosol]. Phosphatidylethanolamine transport via ABC system (n-C14:1, periplasm), encoded by M4_S151_k141_9_27 or M4_S151_k141_9_385.
- ATP [cytosol] + H2O [cytosol] + Phosphatidylethanolamine (dihexadec-9enoyl, n-C16:1) [cytosol] → ADP [cytosol] + H+ [cytosol] + Phosphatidylethanolamine (dihexadec-9enoyl, n-C16:1) [periplasm] + Phosphate [cytosol]. Phosphatidylethanolamine transport via ABC system (n-C16:1, periplasm), encoded by M4_S151_k141_9_27 or M4_S151_k141_9_385.
- ATP [cytosol] + H2O [cytosol] + Phosphatidylglycerol (didodecanoyl, n-C12:0) [cytosol] → ADP [cytosol] + H+ [cytosol] + Phosphatidylglycerol (didodecanoyl, n-C12:0) [periplasm] + Phosphate [cytosol]. Phosphatidylglycerol transport via ABC system (n-C12:0, periplasm), encoded by M4_S151_k141_9_27 or M4_S151_k141_9_385.
- ATP [cytosol] + H2O [cytosol] + Phosphatidylglycerol (ditetradecanoyl, n-C14:0) [cytosol] → ADP [cytosol] + H+ [cytosol] + Phosphatidylglycerol (ditetradecanoyl, n-C14:0) [periplasm] + Phosphate [cytosol]. Phosphatidylglycerol transport via ABC system (n-C14:0, periplasm), encoded by M4_S151_k141_9_27 or M4_S151_k141_9_385.
- ATP [cytosol] + H2O [cytosol] + Phosphatidylglycerol (ditetradec-7-enoyl, n-C14:1) [cytosol] → ADP [cytosol] + H+ [cytosol] + Phosphatidylglycerol (ditetradec-7-enoyl, n-C14:1) [periplasm] + Phosphate [cytosol]. Phosphatidylglycerol transport via ABC system (n-C14:1, periplasm), encoded by M4_S151_k141_9_27 or M4_S151_k141_9_385.
- ATP [cytosol] + H2O [cytosol] + Phosphatidylglycerol (dihexadecanoyl, n-C16:0) [cytosol] → ADP [cytosol] + H+ [cytosol] + Phosphatidylglycerol (dihexadecanoyl, n-C16:0) [periplasm] + Phosphate [cytosol]. Phosphatidylglycerol transport via ABC system (n-C16:0, periplasm), encoded by M4_S151_k141_9_27 or M4_S151_k141_9_385.
- ATP [cytosol] + H2O [cytosol] + Phosphatidylglycerol (dihexadec-9-enoyl, n-C16:1) [cytosol] → ADP [cytosol] + H+ [cytosol] + Phosphatidylglycerol (dihexadec-9-enoyl, n-C16:1) [periplasm] + Phosphate [cytosol]. Phosphatidylglycerol transport via ABC system (n-C16:1, periplasm), encoded by M4_S151_k141_9_27 or M4_S151_k141_9_385.
- ATP [cytosol] + H2O [cytosol] + Phosphatidylglycerol (dioctadecanoyl, n-C18:0) [cytosol] → ADP [cytosol] + H+ [cytosol] + Phosphatidylglycerol (dioctadecanoyl, n-C18:0) [periplasm] + Phosphate [cytosol]. Phosphatidylglycerol transport via ABC system (n-C18:0, periplasm), encoded by M4_S151_k141_9_27 or M4_S151_k141_9_385.
- ATP [cytosol] + H2O [cytosol] + Phosphatidylglycerol (dioctadec-11-enoyl, n-C18:1) [cytosol] → ADP [cytosol] + H+ [cytosol] + Phosphatidylglycerol (dioctadec-11-enoyl, n-C18:1) [periplasm] + Phosphate [cytosol]. Phosphatidylglycerol transport via ABC system (n-C18:1, periplasm), encoded by M4_S151_k141_9_27 or M4_S151_k141_9_385.
- 3 Sodium [periplasm] + Phosphate [periplasm] → 3 Sodium [cytosol] + Phosphate [cytosol]. Phosphate transport in via three Na+ symporter (periplasm), no gene assigned.
- ATP [cytosol] + H2O [cytosol] + L-Proline [periplasm] → ADP [cytosol] + H+ [cytosol] + Phosphate [cytosol] + L-Proline [cytosol]. L-proline transport via ABC system (periplasm), encoded by M4_S151_k141_21_39 or M4_S151_k141_67_20.
- ATP [cytosol] + H2O [cytosol] + Putrescine [periplasm] → ADP [cytosol] + H+ [cytosol] + Phosphate [cytosol] + Putrescine [cytosol]. Putrescine transport via ABC system (periplasm) (EC 3.6.3.31), encoded by M4_S151_k141_63_110.
- 3 hydroxydecanoic acid [periplasm] ⇌ 3 hydroxydecanoic acid [cytosol]. R 3 Hydroxy acid transport diffusion C100   periplasm, no gene assigned.
- 3 Hydroxy 4Z decenic acid [periplasm] ⇌ 3 Hydroxy 4Z decenic acid [cytosol]. R 3 Hydroxy acid transport diffusion C101   periplasm, no gene assigned.
- ATP [cytosol] + H2O [cytosol] + Salmochelin-S4 [cytosol] → ADP [cytosol] + H+ [cytosol] + Phosphate [cytosol] + Salmochelin-S4 [periplasm]. Salmochelin S4 transport via ABC system periplasm, no gene assigned.
- ATP [cytosol] + H2O [cytosol] + Sulfite [periplasm] → ADP [cytosol] + H+ [cytosol] + Phosphate [cytosol] + Sulfite [cytosol]. Sulfite transport via ABC system (periplasm), encoded by M4_S151_k141_67_20 or M4_S151_k141_9_422.
- Thiocyanate [periplasm] ⇌ Thiocyanate [cytosol]. Thiocyanate transport via diffusion  periplasm to periplasm, spontaneous (no gene).
- ATP [cytosol] + H2O [cytosol] + L-Valine [periplasm] → ADP [cytosol] + H+ [cytosol] + Phosphate [cytosol] + L-Valine [cytosol]. L-valine transport via ABC system (periplasm), encoded by M4_S151_k141_21_39.
- H+ [periplasm] + L-Valine [periplasm] → H+ [cytosol] + L-Valine [cytosol]. L-valine reversible transport via proton symport (periplasm), encoded by M4_S151_k141_53_18 or M4_S151_k141_9_244.
- H+ [periplasm] + Potassium [periplasm] + Zinc [cytosol] → H+ [cytosol] + Potassium [cytosol] + Zinc [periplasm]. Zinc transport out via antiport (periplasm), encoded by M4_S151_k141_53_319.
- ATP [cytosol] + Choline [periplasm] + H2O [cytosol] → ADP [cytosol] + Choline [cytosol] + H+ [cytosol] + Phosphate [cytosol]. Choline transport via ABC system (periplasm), encoded by M4_S151_k141_21_198 or M4_S151_k141_67_20.
- Choline [cytosol] + H+ [periplasm] → Choline [periplasm] + H+ [cytosol]. Choline transport via proton antiport (periplasm), no gene assigned.
- ATP [cytosol] + Chromate [periplasm] + H2O [cytosol] → ADP [cytosol] + Chromate [cytosol] + H+ [cytosol] + Phosphate [cytosol]. Chromate transport via ABC system (periplasm), encoded by M4_S151_k141_67_20 or M4_S151_k141_9_422.
- Chromate [cytosol] + H+ [periplasm] → Chromate [periplasm] + H+ [cytosol]. Chromate transport out via proton antiport (cytoplasm to periplasm), no gene assigned.

Subsystem: Transport, Inner Membrane